Lactobacillus rhamnosus LOCK900 (Tjmoutinho/Lactobacillus): Glutathione metabolism
Organism: Lacticaseibacillus rhamnosus
5 reactions and 6 genes.
The model file names no subsystems; reactions are grouped by the subsystem or pathway that their identifiers have in BiGG, VMH, KEGG or MetaCyc, so a group may be only a fragment of its pathway.

reaction | equation | compartment | EC | gene rule | PMID
rxn00650_c: L-cysteinylglycine dipeptidase | H2O + Cys-Gly <=> Glycine + L-Cysteine | cytosol | 3.4.11.1, 3.4.11.2, 3.4.11.23 | 1316933_._3_._peg_._983 or (1316933_._3_._peg_._1596 or 1316933_._3_._peg_._330) | -
rxn00646_c: L-Glutamate:L-cysteine gamma-ligase (ADP-forming) | ATP + L-Glutamate + L-Cysteine => ADP + Phosphate + H+ + gamma-Glutamylcysteine | cytosol | 6.3.2.2 | 1316933_._3_._peg_._1140 | -
rxn00350_c: glutathione gamma-glutamylaminopeptidase | L-Glutamate + Cys-Gly => H2O + GSH | cytosol | 2.3.2.2, 3.4.19.13 | - | -
rxn00205_c: Glutathione:hydrogen-peroxide oxidoreductase | H2O2 + 2 GSH => 2 H2O + Oxidized glutathione | cytosol | 1.11.1.9 | 1316933_._3_._peg_._781 or 1316933_._3_._peg_._781 | -
rxn06060_c: Thiosulfate:thiol sulfurtransferase | 2 GSH + H2S2O3 <=> H+ + Sulfite + Oxidized glutathione + H2S | cytosol | 2.8.1.3 | 1316933_._3_._peg_._1232 | -